Pathway: Microbial metabolism in diverse environments - Ligilactobacillus saerimneri
KEGG pathway lsw01120
Organism: Ligilactobacillus saerimneri (Prokaryotes > Bacteria > Bacilli > Ligilactobacillus)
Genes are placed on KEGG's reference pathway by orthology. The organism may not use every step.
Class: Pathway map

Pentose phosphate pathway (Pentose phosphate cycle) (module M00004, complete in this genome):
1. beta-D-Glucose 6-phosphate <=> D-Glucono-1,5-lactone 6-phosphate. beta-D-Glucose 6-phosphate + NADP+ <=> D-Glucono-1,5-lactone 6-phosphate + NADPH + H+ (R02736, EC 1.1.1.363, 1.1.1.49). Catalysed by glucose-6-phosphate 1-dehydrogenase: GTO87_06255. Alternatively: beta-D-Glucose 6-phosphate + NAD+ <=> D-Glucono-1,5-lactone 6-phosphate + NADH + H+ (R10907, EC 1.1.1.363). Catalysed by glucose-6-phosphate 1-dehydrogenase: GTO87_06255.
2. D-Glucono-1,5-lactone 6-phosphate <=> 6-Phospho-D-gluconate. D-Glucono-1,5-lactone 6-phosphate + H2O <=> 6-Phospho-D-gluconate (R02035, EC 3.1.1.31). Catalysed by 6-phosphogluconolactonase: GTO87_06355.
3. 6-Phospho-D-gluconate <=> D-Ribulose 5-phosphate. 6-Phospho-D-gluconate + NADP+ <=> D-Ribulose 5-phosphate + CO2 + NADPH + H+ (R01528, EC 1.1.1.44). Catalysed by 6-phosphogluconate dehydrogenase: gndA (GTO87_05090). Alternatively: 6-Phospho-D-gluconate + NAD+ <=> D-Ribulose 5-phosphate + CO2 + NADH + H+ (R10221, EC 1.1.1.343). Catalysed by 6-phosphogluconate dehydrogenase: gndA.
4. D-Ribulose 5-phosphate <=> D-Xylulose 5-phosphate (R01529, EC 5.1.3.1). Catalysed by ribulose-phosphate 3-epimerase: GTO87_03870, rpe (GTO87_08435).
5. From the product of step 3: D-Ribulose 5-phosphate <=> D-Ribose 5-phosphate. D-Ribose 5-phosphate <=> D-Ribulose 5-phosphate (R01056, EC 5.3.1.6). Catalysed by ribose 5-phosphate isomerase A: rpiA (GTO87_01590); ribose 5-phosphate isomerase B: rpiB (GTO87_08430).
6. D-Ribose 5-phosphate + D-Xylulose 5-phosphate <=> Sedoheptulose 7-phosphate + D-Glyceraldehyde 3-phosphate. Sedoheptulose 7-phosphate + D-Glyceraldehyde 3-phosphate <=> D-Ribose 5-phosphate + D-Xylulose 5-phosphate (R01641, EC 2.2.1.1). Catalysed by transketolase: tkt (GTO87_04690), tkt (GTO87_08390).
7. Sedoheptulose 7-phosphate + D-Glyceraldehyde 3-phosphate <=> D-Erythrose 4-phosphate + D-Fructose 6-phosphate (R08575, EC 2.2.1.2). Catalysed by transaldolase: fsa (GTO87_08395), fsa (GTO87_08885).
8. D-Erythrose 4-phosphate + D-Xylulose 5-phosphate <=> D-Fructose 6-phosphate + D-Glyceraldehyde 3-phosphate. D-Fructose 6-phosphate + D-Glyceraldehyde 3-phosphate <=> D-Erythrose 4-phosphate + D-Xylulose 5-phosphate (R01067, EC 2.2.1.1). Catalysed by transketolase: tkt.
9. D-Fructose 6-phosphate <=> alpha-D-Glucose 6-phosphate. alpha-D-Glucose 6-phosphate <=> D-Fructose 6-phosphate (R13199, EC 5.3.1.9). Catalysed by glucose-6-phosphate isomerase: GTO87_02305.
10. alpha-D-Glucose 6-phosphate <=> beta-D-Glucose 6-phosphate (R02739, EC 5.3.1.9). Catalysed by glucose-6-phosphate isomerase: GTO87_02305.

Phosphate acetyltransferase-acetate kinase pathway, acetyl-CoA => acetate (module M00579, complete in this genome):
1. Acetyl-CoA <=> Acetyl phosphate. Acetyl-CoA + Orthophosphate <=> CoA + Acetyl phosphate (R00230, EC 2.3.1.8). Catalysed by phosphate acetyltransferase: pta (GTO87_06810).
2. Acetyl phosphate <=> Acetate. ATP + Acetate <=> ADP + Acetyl phosphate (R00315, EC 2.7.2.1). Catalysed by acetate kinase: GTO87_03100.

Reductive pentose phosphate cycle (Calvin cycle) (module M00165, partly present):
1. CO2 + D-Ribulose 1,5-bisphosphate <=> 3-Phospho-D-glycerate. Reaction R00024. No gene is listed for this step.
2. 3-Phospho-D-glycerate <=> 3-Phospho-D-glyceroyl phosphate. ATP + 3-Phospho-D-glycerate <=> ADP + 3-Phospho-D-glyceroyl phosphate (R01512, EC 2.7.2.3). Catalysed by phosphoglycerate kinase: pgk (GTO87_02080).
3. 3-Phospho-D-glyceroyl phosphate <=> D-Glyceraldehyde 3-phosphate. D-Glyceraldehyde 3-phosphate + Orthophosphate + NAD+ <=> 3-Phospho-D-glyceroyl phosphate + NADH + H+ (R01061, EC 1.2.1.12). Catalysed by glyceraldehyde 3-phosphate dehydrogenase (phosphorylating): gap (GTO87_02075).
4. D-Glyceraldehyde 3-phosphate <=> Glycerone phosphate (R01015, EC 5.3.1.1). Catalysed by triosephosphate isomerase (TIM): GTO87_02085.
5. D-Glyceraldehyde 3-phosphate + Glycerone phosphate <=> D-Fructose 1,6-bisphosphate. D-Fructose 1,6-bisphosphate <=> Glycerone phosphate + D-Glyceraldehyde 3-phosphate (R01068, EC 4.1.2.13). Catalysed by fructose-bisphosphate aldolase, class II: fba (GTO87_06755), GTO87_08640, GTO87_08645.
6. D-Fructose 1,6-bisphosphate <=> D-Fructose 6-phosphate. D-Fructose 1,6-bisphosphate + H2O <=> D-Fructose 6-phosphate + Orthophosphate (R00762, EC 3.1.3.11). Catalysed by fructose-1,6-bisphosphatase III: GTO87_02215.
7. D-Fructose 6-phosphate + D-Glyceraldehyde 3-phosphate <=> D-Erythrose 4-phosphate + D-Xylulose 5-phosphate. Reaction R01067 (tkt), as in step 8 of module M00004.
8. D-Erythrose 4-phosphate + Glycerone phosphate <=> Sedoheptulose 1,7-bisphosphate. Sedoheptulose 1,7-bisphosphate <=> Glycerone phosphate + D-Erythrose 4-phosphate (R01829, EC 4.1.2.13). Catalysed by fructose-bisphosphate aldolase, class II: fba, GTO87_08640, GTO87_08645.
9. From the product of step 7: D-Erythrose 4-phosphate + D-Fructose 6-phosphate <=> Sedoheptulose 7-phosphate + D-Glyceraldehyde 3-phosphate. Reaction R08575 (fsa), as in step 7 of module M00004.
10. From the product of step 8: Sedoheptulose 1,7-bisphosphate <=> Sedoheptulose 7-phosphate. Reaction R01845. No gene is listed for this step.
11. Sedoheptulose 7-phosphate + D-Glyceraldehyde 3-phosphate <=> D-Ribose 5-phosphate + D-Xylulose 5-phosphate. Reaction R01641 (tkt), as in step 6 of module M00004.
12. D-Ribose 5-phosphate <=> D-Ribulose 5-phosphate. Reaction R01056 (rpiA, rpiB), as in step 5 of module M00004.
13. From the product of step 11: D-Xylulose 5-phosphate <=> D-Ribulose 5-phosphate. Reaction R01529 (GTO87_03870, rpe), as in step 4 of module M00004.
14. D-Ribulose 5-phosphate <=> D-Ribulose 1,5-bisphosphate. Reaction R01523. No gene is listed for this step.

Further reactions:
Acetyl-CoA <=> Malonyl-CoA. ATP + Acetyl-CoA + HCO3- <=> ADP + Orthophosphate + Malonyl-CoA (R00742, EC 6.4.1.2). Catalysed by acetyl-CoA carboxylase, biotin carboxylase subunit: GTO87_00555, accC (GTO87_08515); acetyl-CoA carboxylase carboxyl transferase subunit alpha: GTO87_00565, GTO87_08505; acetyl-CoA carboxylase carboxyl transferase subunit beta: GTO87_00560, accD (GTO87_08510); acetyl-CoA carboxylase biotin carboxyl carrier protein: GTO87_00550, accB (GTO87_08525).
Fumarate <=> (S)-Malate. (S)-Malate <=> Fumarate + H2O (R01082, EC 4.2.1.2). Catalysed by fumarate hydratase, class II: GTO87_01915.
2-Hydroxymuconate <=> gamma-Oxalocrotonate (R03966, EC 5.3.2.6). Catalysed by 4-oxalocrotonate tautomerase: GTO87_04370.
Acetaldehyde <=> Acetyl-CoA. Acetaldehyde + CoA + NAD+ <=> Acetyl-CoA + NADH + H+ (R00228, EC 1.2.1.10). Catalysed by acetaldehyde dehydrogenase / alcohol dehydrogenase: adhE (GTO87_08970).
2-Hydroxy-5-methyl-cis,cis-muconate <=> 2-Oxo-5-methyl-cis-muconate (R05389, EC 5.3.2.6). Catalysed by 4-oxalocrotonate tautomerase: GTO87_04370.
Pyruvate <=> Phosphoenolpyruvate. ATP + Pyruvate + H2O <=> AMP + Phosphoenolpyruvate + Orthophosphate (R00199, EC 2.7.9.2). Catalysed by pyruvate, water dikinase: ppsA (GTO87_02220).
Pyruvate <=> Oxaloacetate. ATP + Pyruvate + HCO3- <=> ADP + Orthophosphate + Oxaloacetate (R00344, EC 6.4.1.1). Catalysed by pyruvate carboxylase: GTO87_05285.
2-Oxoglutarate <=> L-Glutamate. L-Glutamate + NADP+ + H2O <=> 2-Oxoglutarate + Ammonia + NADPH + H+ (R00248, EC 1.4.1.4). Catalysed by glutamate dehydrogenase (NADP+): GTO87_08615.
5-Oxopentanoate <=> Glutarate. 5-Oxopentanoate + NAD+ + H2O <=> Glutarate + NADH + H+ (R02401, EC 1.2.1.20). Catalysed by succinate-semialdehyde dehydrogenase / glutarate-semialdehyde dehydrogenase: GTO87_00505.
Glycine <=> L-Serine. 5,10-Methylenetetrahydrofolate + Glycine + H2O <=> Tetrahydrofolate + L-Serine (R00945, EC 2.1.2.1). Catalysed by glycine hydroxymethyltransferase: GTO87_01575.
D-Glycerate <=> 2-Phospho-D-glycerate. D-Glycerate + ATP <=> 2-Phospho-D-glycerate + ADP (R08572, EC 2.7.1.165). Catalysed by glycerate 2-kinase: GTO87_06365.
2-Phospho-D-glycerate <=> Phosphoenolpyruvate. 2-Phospho-D-glycerate <=> Phosphoenolpyruvate + H2O (R00658, EC 4.2.1.11). Catalysed by enolase 1/2/3: GTO87_02090.
Formate + Tetrahydrofolate <=> 10-Formyltetrahydrofolate. Tetrahydrofolate + Formate + ATP <=> ADP + Orthophosphate + 10-Formyltetrahydrofolate (R00943, EC 6.3.4.3). Catalysed by formate--tetrahydrofolate ligase: GTO87_08765.
10-Formyltetrahydrofolate <=> 5,10-Methenyltetrahydrofolate. 5,10-Methenyltetrahydrofolate + H2O <=> 10-Formyltetrahydrofolate + H+ (R01655, EC 3.5.4.9). Catalysed by methylenetetrahydrofolate dehydrogenase (NADP+) / methenyltetrahydrofolate cyclohydrolase: folD (GTO87_04090).
5,10-Methenyltetrahydrofolate <=> 5,10-Methylenetetrahydrofolate. 5,10-Methylenetetrahydrofolate + NADP+ <=> 5,10-Methenyltetrahydrofolate + NADPH (R01220, EC 1.5.1.5). Catalysed by methylenetetrahydrofolate dehydrogenase (NADP+) / methenyltetrahydrofolate cyclohydrolase: folD.
L-Aspartate <=> 4-Phospho-L-aspartate. ATP + L-Aspartate <=> ADP + 4-Phospho-L-aspartate (R00480, EC 2.7.2.4). Catalysed by aspartate kinase: dapG (GTO87_05495).
4-Phospho-L-aspartate <=> L-Aspartate 4-semialdehyde. L-Aspartate 4-semialdehyde + Orthophosphate + NADP+ <=> 4-Phospho-L-aspartate + NADPH + H+ (R02291, EC 1.2.1.11). Catalysed by aspartate-semialdehyde dehydrogenase: asd (GTO87_07540).
Ascorbate <=> L-Ascorbate 6-phosphate. Protein N(pi)-phospho-L-histidine + Ascorbate <=> Protein histidine + L-Ascorbate 6-phosphate (R07671, EC 2.7.1.194). Catalysed by ascorbate PTS system EIIB component: GTO87_08895; ascorbate PTS system EIIC component: GTO87_08890.
D-Fructose 6-phosphate <=> D-Fructose 1,6-bisphosphate. ATP + D-Fructose 6-phosphate <=> ADP + D-Fructose 1,6-bisphosphate (R00756, EC 2.7.1.11). Catalysed by 6-phosphofructokinase 1: pfkA (GTO87_04250).
Oxaloacetate <=> Phosphoenolpyruvate. ATP + Oxaloacetate <=> ADP + Phosphoenolpyruvate + CO2 (R00341, EC 4.1.1.49). Catalysed by phosphoenolpyruvate carboxykinase (ATP): GTO87_07580.
Pyruvate <=> Phosphoenolpyruvate. ATP + Pyruvate <=> ADP + Phosphoenolpyruvate (R00200, EC 2.7.1.40). Catalysed by pyruvate kinase: pyk (GTO87_04255).
Succinate semialdehyde <=> Succinate. Succinate semialdehyde + NAD+ + H2O <=> Succinate + NADH + H+ (R00713, EC 1.2.1.16). Catalysed by succinate-semialdehyde dehydrogenase / glutarate-semialdehyde dehydrogenase: GTO87_00505.
Succinate semialdehyde <=> Succinate. Succinate semialdehyde + NADP+ + H2O <=> Succinate + NADPH + H+ (R00714, EC 1.2.1.16, 1.2.1.79). Catalysed by succinate-semialdehyde dehydrogenase / glutarate-semialdehyde dehydrogenase: GTO87_00505.
D-Ribose 5-phosphate <=> 5-Phospho-alpha-D-ribose 1-diphosphate. ATP + D-Ribose 5-phosphate <=> AMP + 5-Phospho-alpha-D-ribose 1-diphosphate (R01049, EC 2.7.6.1). Catalysed by ribose-phosphate pyrophosphokinase: prs (GTO87_00640), GTO87_01215.
L-Serine <=> 5,10-Methylenetetrahydromethanopterin. L-Serine + 5,6,7,8-Tetrahydromethanopterin <=> 5,10-Methylenetetrahydromethanopterin + Glycine + H2O (R09099, EC 2.1.2.1). Catalysed by glycine hydroxymethyltransferase: GTO87_01575.
2-Phospho-D-glycerate <=> 3-Phospho-D-glycerate (R01518, EC 5.4.2.11). Catalysed by 2,3-bisphosphoglycerate-dependent phosphoglycerate mutase: GTO87_01570, GTO87_07605.
alpha-D-Glucose 6-phosphate <=> beta-D-Fructose 6-phosphate (R02740, EC 5.3.1.9). Catalysed by glucose-6-phosphate isomerase: GTO87_02305.
L-Aspartate 4-semialdehyde <=> (2S,4S)-4-Hydroxy-2,3,4,5-tetrahydrodipicolinate. L-Aspartate 4-semialdehyde + Pyruvate <=> (2S,4S)-4-Hydroxy-2,3,4,5-tetrahydrodipicolinate + H2O (R10147, EC 4.3.3.7). Catalysed by 4-hydroxy-tetrahydrodipicolinate synthase: dapA (GTO87_05230).
Ammonia <=> L-Glutamine. ATP + L-Glutamate + Ammonia <=> ADP + Orthophosphate + L-Glutamine (R00253, EC 6.3.1.2). Catalysed by glutamine synthetase: glnA (GTO87_03815), GTO87_06655.
3'-Phosphoadenylyl sulfate <=> Adenylyl sulfate. 3'-Phosphoadenylyl sulfate + H2O <=> Adenylyl sulfate + Orthophosphate (R00508, EC 3.1.3.7). Catalysed by bifunctional oligoribonuclease and PAP phosphatase NrnA: GTO87_05210.
D-Glucose 1-phosphate <=> UDP-glucose. UTP + D-Glucose 1-phosphate <=> Diphosphate + UDP-glucose (R00289, EC 2.7.7.9). Catalysed by UTP--glucose-1-phosphate uridylyltransferase: galU (GTO87_06610).
(R)-Lactate <=> Pyruvate. (R)-Lactate + NAD+ <=> Pyruvate + NADH + H+ (R00704, EC 1.1.1.28). Catalysed by D-lactate dehydrogenase: GTO87_02630.
Ethanol <=> Acetaldehyde. Ethanol + NAD+ <=> Acetaldehyde + NADH + H+ (R00754, EC 1.1.1.1). Catalysed by acetaldehyde dehydrogenase / alcohol dehydrogenase: adhE.
D-Fructose 1-phosphate <=> Glycerone phosphate. D-Fructose 1-phosphate <=> Glycerone phosphate + D-Glyceraldehyde (R02568, EC 4.1.2.13). Catalysed by fructose-bisphosphate aldolase, class II: fba, GTO87_08640, GTO87_08645.
beta-D-Glucose <=> beta-D-Glucose 6-phosphate. ATP + beta-D-Glucose <=> ADP + beta-D-Glucose 6-phosphate (R01600, EC 2.7.1.2). Catalysed by glucokinase: GTO87_03785.
alpha-D-Glucose <=> alpha-D-Glucose 6-phosphate. ATP + alpha-D-Glucose <=> ADP + alpha-D-Glucose 6-phosphate (R01786, EC 2.7.1.2). Catalysed by glucokinase: GTO87_03785.
D-Glucose 1-phosphate <=> alpha-D-Glucose 6-phosphate (R00959, EC 5.4.2.2). Catalysed by phosphoglucomutase: GTO87_02020.
Butanal <=> Butanoyl-CoA. Butanal + CoA + NAD+ <=> Butanoyl-CoA + NADH + H+ (R01172, EC 1.2.1.10). Catalysed by acetaldehyde dehydrogenase / alcohol dehydrogenase: adhE.
Benzoyl phosphate <=> Benzoate. Benzoyl phosphate + H2O <=> Benzoate + Orthophosphate (R01421, EC 3.6.1.7). Catalysed by acylphosphatase: GTO87_05075.
L-Homoserine <=> O-Phospho-L-homoserine. ATP + L-Homoserine <=> ADP + O-Phospho-L-homoserine (R01771, EC 2.7.1.39). Catalysed by homoserine kinase: GTO87_08995.
O-Phospho-L-homoserine <=> L-Threonine. O-Phospho-L-homoserine + H2O <=> L-Threonine + Orthophosphate (R01466, EC 4.2.3.1). Catalysed by threonine synthase: GTO87_09005.
L-Homoserine <=> L-Aspartate 4-semialdehyde. L-Homoserine + NAD+ <=> L-Aspartate 4-semialdehyde + NADH + H+ (R01773, EC 1.1.1.3). Catalysed by homoserine dehydrogenase: GTO87_09000.
L-Homoserine <=> L-Aspartate 4-semialdehyde. L-Homoserine + NADP+ <=> L-Aspartate 4-semialdehyde + NADPH + H+ (R01775, EC 1.1.1.3). Catalysed by homoserine dehydrogenase: GTO87_09000.
(S)-Lactate <=> Pyruvate. (S)-Lactate + NAD+ <=> Pyruvate + NADH + H+ (R00703, EC 1.1.1.27). Catalysed by L-lactate dehydrogenase: GTO87_00290, GTO87_01415.
(S)-Lactate <=> (S)-Malate. (S)-Malate <=> (S)-Lactate + CO2 (R11074, EC 4.1.1.101). Catalysed by malolactic enzyme: maeA (GTO87_07040).
N-Succinyl-LL-2,6-diaminoheptanedioate <=> LL-2,6-Diaminoheptanedioate. N-Succinyl-LL-2,6-diaminoheptanedioate + H2O <=> Succinate + LL-2,6-Diaminoheptanedioate (R02734, EC 3.5.1.18). Catalysed by succinyl-diaminopimelate desuccinylase: GTO87_08030.
LL-2,6-Diaminoheptanedioate <=> meso-2,6-Diaminoheptanedioate (R02735, EC 5.1.1.7). Catalysed by diaminopimelate epimerase: GTO87_05395.
meso-2,6-Diaminoheptanedioate <=> L-Lysine. meso-2,6-Diaminoheptanedioate <=> L-Lysine + CO2 (R00451, EC 4.1.1.20). Catalysed by diaminopimelate decarboxylase: lysA (GTO87_03090).
D-Fructose <=> D-Fructose 1-phosphate. Protein N(pi)-phospho-L-histidine + D-Fructose <=> Protein histidine + D-Fructose 1-phosphate (R03232, EC 2.7.1.202). Catalysed by fructose PTS system EIIA component: GTO87_08415, GTO87_08660; fructose PTS system EIIB component: GTO87_08410, GTO87_08655; fructose PTS system EIIBC or EIIC component: GTO87_08160, GTO87_08405, GTO87_08650.
2-Carboxy-2,5-dihydro-5-oxofuran-2-acetate <=> 2-Oxo-2,3-dihydrofuran-5-acetate. 2-Carboxy-2,5-dihydro-5-oxofuran-2-acetate <=> 2-Oxo-2,3-dihydrofuran-5-acetate + CO2 (R03470, EC 4.1.1.44). Catalysed by 4-carboxymuconolactone decarboxylase: GTO87_07675.
D-Allose 6-phosphate <=> D-Allulose 6-phosphate (R09030, EC 5.3.1.6). Catalysed by ribose 5-phosphate isomerase B: rpiB.
D-Allulose 6-phosphate <=> D-Fructose 6-phosphate (R09031, EC 5.1.3.-). Catalysed by D-allulose-6-phosphate 3-epimerase: GTO87_08400.
2,3,4,5-Tetrahydrodipicolinate <=> (2S,4S)-4-Hydroxy-2,3,4,5-tetrahydrodipicolinate. 2,3,4,5-Tetrahydrodipicolinate + NAD+ + H2O <=> (2S,4S)-4-Hydroxy-2,3,4,5-tetrahydrodipicolinate + NADH + H+ (R04198, EC 1.17.1.8). Catalysed by 4-hydroxy-tetrahydrodipicolinate reductase: GTO87_04350.
2,3,4,5-Tetrahydrodipicolinate <=> (2S,4S)-4-Hydroxy-2,3,4,5-tetrahydrodipicolinate. 2,3,4,5-Tetrahydrodipicolinate + NADP+ + H2O <=> (2S,4S)-4-Hydroxy-2,3,4,5-tetrahydrodipicolinate + NADPH + H+ (R04199, EC 1.17.1.8). Catalysed by 4-hydroxy-tetrahydrodipicolinate reductase: GTO87_04350.
trans-3-Chloro-2-propene-1-ol <=> trans-3-Chloroallyl aldehyde. trans-3-Chloro-2-propene-1-ol + NAD+ <=> trans-3-Chloroallyl aldehyde + NADH + H+ (R05233, EC 1.1.1.1). Catalysed by acetaldehyde dehydrogenase / alcohol dehydrogenase: adhE.
cis-3-Chloro-2-propene-1-ol <=> cis-3-Chloroallyl aldehyde. cis-3-Chloro-2-propene-1-ol + NAD+ <=> cis-3-Chloroallyl aldehyde + NADH + H+ (R05234, EC 1.1.1.1). Catalysed by acetaldehyde dehydrogenase / alcohol dehydrogenase: adhE.
1-Hydroxymethylnaphthalene <=> 1-Naphthaldehyde. 1-Hydroxymethylnaphthalene + NAD+ <=> 1-Naphthaldehyde + NADH + H+ (R06917, EC 1.1.1.1). Catalysed by acetaldehyde dehydrogenase / alcohol dehydrogenase: adhE.
(2-Naphthyl)methanol <=> 2-Naphthaldehyde. (2-Naphthyl)methanol + NAD+ <=> 2-Naphthaldehyde + NADH + H+ (R06927, EC 1.1.1.1). Catalysed by acetaldehyde dehydrogenase / alcohol dehydrogenase: adhE.
Gallate <=> 1,2,3-Trihydroxybenzene. Gallate <=> 1,2,3-Trihydroxybenzene + CO2 (R03247, EC 4.1.1.59). Catalysed by gallate decarboxylase subunit C: GTO87_07710; gallate decarboxylase subunit B: GTO87_07715; gallate decarboxylase subunit D: GTO87_07720.
Methanesulfonic acid <=> Sulfite. Methanesulfonic acid + Reduced FMN + Oxygen <=> FMN + Sulfite + H2O + Formaldehyde (R10206, EC 1.14.14.34, 1.14.14.5). Catalysed by FMN reductase: GTO87_01760.

Modules complete in this genome:
Pentose phosphate pathway (Pentose phosphate cycle) (M00004)
Pentose phosphate pathway, oxidative phase, glucose-6P => ribulose-5P (M00006)
Pentose phosphate pathway, non-oxidative phase, fructose-6P => ribose-5P (M00007)
Phosphate acetyltransferase-acetate kinase pathway, acetyl-CoA => acetate (M00579)

Related pathways:
Glycolysis / Gluconeogenesis; Citrate cycle (TCA cycle); Pentose phosphate pathway; Fructose and mannose metabolism; Purine metabolism; Glycine, serine and threonine metabolism; Lysine biosynthesis; Tyrosine metabolism; Benzoate degradation; Inositol phosphate metabolism; Pyruvate metabolism; Chloroalkane and chloroalkene degradation; Naphthalene degradation; Aminobenzoate degradation; Glyoxylate and dicarboxylate metabolism; Methane metabolism; Carbon fixation by Calvin cycle; Other carbon fixation pathways; Nicotinate and nicotinamide metabolism; Nitrogen metabolism; Sulfur metabolism
